Path2Models BMID000000140825: Glutathione metabolism
Organism: Selenomonas sputigena (strain ATCC 35185 / DSM 20758 / VPI D19B-28)
6 reactions and 4 genes.
The model assigns no subsystems; reactions are grouped by the KEGG pathway of their KEGG reaction, so a group may be only a fragment of its pathway. Arrows are two-way because the pipeline did not curate directions.

1. S-adenosylmethioninamine:spermidine 3-aminopropyltransferase, EC 2.5.1.16, 2.5.1.22
   H(+) + 5'-S-methyl-5'-thioadenosine + spermine(4+) ⇌ spermidine(3+) + S-adenosylmethioninaminium  (intracellular)
   Genes: Selsp_1261

2. S-adenosylmethioninamine:putrescine 3-aminopropyltransferase, EC 2.5.1.16
   H(+) + spermidine(3+) + 5'-S-methyl-5'-thioadenosine ⇌ putrescine + S-adenosylmethioninaminium  (intracellular)
   Genes: Selsp_1261 or MetaCyc_GCBU_1292_MONOMER

3. S-adenosylmethioninamine:cadaverine 3-aminopropyltransferase, EC 2.5.1.16
   H(+) + 5'-S-methyl-5'-thioadenosine + aminopropylcadaverine ⇌ S-adenosylmethioninaminium + cadaverine  (intracellular)
   Genes: Selsp_1261

4. L-cysteinylglycine dipeptidase, EC 3.4.11.1, 3.4.11.2, 3.4.11.23, 3.4.13.-, 3.4.13.18, 3.4.13.3
   H2O + L-cysteinylglycine ⇌ glycine + L-cysteine zwitterion  (intracellular)
   Genes: Selsp_0902

5. R04951, EC 3.4.11.1, 3.4.11.2, 3.4.11.23, 3.4.13.-
   H2O + R-S-Cysteinylglycine ⇌ S-alkyl-L-cysteine + glycine  (intracellular)
   Genes: Selsp_0902

6. Isocitrate:NADP+ oxidoreductase (decarboxylating), EC 1.1.1.42
   CO(2) + 2-oxoglutarate + NADPH ⇌ NADP(+) + isocitrate(3-)  (intracellular)
   Genes: Selsp_2187